Enterobacter-Hormaechei (paromita98/RECONSTRUCTION-OF-GENOME-SCALE-METABOLIC-MODEL): ethylene biosynthesis II (microbes)
Organism: Enterobacter hormaechei
7 reactions and 8 genes.

1. L-Glutamate 5-semialdehyde:NAD+ oxidoreductase, EC 1.2.1.88, 1.5.1.12
   H2O + NAD + L-Glutamate5-semialdehyde => 2 H+ + NADH + L-Glutamate  (cytosol)
   Genes: NZ_CP035385_1_1187028_1185559 or NZ_CP035385_1_1645207_1641275 or NZ_CP035385_1_2208877_2210373 or NZ_CP035385_1_2261572_2263008 or NZ_CP035385_1_3870238_3868739 or NZ_CP035385_1_4301117_4299681 or NZ_CP035385_1_4646031_4644496 or NZ_CP035385_1_590635_589244

2. L-glutamate 5-semialdehyde dehydratase (spontaneous)
   L-Glutamate5-semialdehyde => H2O + H+ + 1-Pyrroline-5-carboxylate  (cytosol)

3. (S)-1-pyrroline-5-carboxylate:NAD+ oxidoreductase, EC 1.2.1.88, 1.5.1.12
   2 H2O + NAD + 1-Pyrroline-5-carboxylate => H+ + NADH + L-Glutamate  (cytosol)
   Genes: NZ_CP035385_1_1187028_1185559 or NZ_CP035385_1_1645207_1641275 or NZ_CP035385_1_2208877_2210373 or NZ_CP035385_1_2261572_2263008 or NZ_CP035385_1_3870238_3868739 or NZ_CP035385_1_4301117_4299681 or NZ_CP035385_1_4646031_4644496 or NZ_CP035385_1_590635_589244

4. (S)-1-pyrroline-5-carboxylate:NADP+ oxidoreductase, EC 1.2.1.88, 1.5.1.12
   2 H2O + NADP + 1-Pyrroline-5-carboxylate => H+ + L-Glutamate + NADPH  (cytosol)
   Genes: NZ_CP035385_1_1187028_1185559 or NZ_CP035385_1_1645207_1641275 or NZ_CP035385_1_2208877_2210373 or NZ_CP035385_1_2261572_2263008 or NZ_CP035385_1_3870238_3868739 or NZ_CP035385_1_4301117_4299681 or NZ_CP035385_1_4646031_4644496 or NZ_CP035385_1_590635_589244

5. L-1-Pyrroline-3-hydroxy-5-carboxylate:NAD+ oxidoreductase, EC 1.2.1.88, 1.5.1.12
   2 H2O + NAD + 3-Hydroxy-L-1-pyrroline-5-carboxylate <=> H+ + NADH + 4-Hydroxy-L-glutamate  (cytosol)
   Genes: NZ_CP035385_1_1187028_1185559 or NZ_CP035385_1_1645207_1641275 or NZ_CP035385_1_2208877_2210373 or NZ_CP035385_1_2261572_2263008 or NZ_CP035385_1_3870238_3868739 or NZ_CP035385_1_4301117_4299681 or NZ_CP035385_1_4646031_4644496 or NZ_CP035385_1_590635_589244

6. L-1-Pyrroline-3-hydroxy-5-carboxylate:NADP+ oxidoreductase, EC 1.2.1.88, 1.5.1.12
   2 H2O + NADP + 3-Hydroxy-L-1-pyrroline-5-carboxylate <=> H+ + NADPH + 4-Hydroxy-L-glutamate  (cytosol)
   Genes: NZ_CP035385_1_1187028_1185559 or NZ_CP035385_1_1645207_1641275 or NZ_CP035385_1_2208877_2210373 or NZ_CP035385_1_2261572_2263008 or NZ_CP035385_1_3870238_3868739 or NZ_CP035385_1_4301117_4299681 or NZ_CP035385_1_4646031_4644496 or NZ_CP035385_1_590635_589244

7. L-erythro-4-Hydroxyglutamate:NAD+ oxidoreductase, EC 1.5.5.2
   2 H+ + NADH + 4-Hydroxy-L-glutamate <=> H2O + NAD + L-4-Hydroxyglutamatesemialdehyde  (cytosol)
   Genes: NZ_CP035385_1_1187028_1185559 or NZ_CP035385_1_1645207_1641275 or NZ_CP035385_1_2208877_2210373 or NZ_CP035385_1_2261572_2263008 or NZ_CP035385_1_3870238_3868739 or NZ_CP035385_1_4301117_4299681 or NZ_CP035385_1_4646031_4644496 or NZ_CP035385_1_590635_589244